Biosynthesis of secondary metabolites - Burkholderia ambifaria MC40-6 (part 3 of 3)
KEGG pathway bac01110
Organism: Burkholderia ambifaria MC40-6 (Prokaryotes > Bacteria > Betaproteobacteria > Burkholderia)
Genes are placed on KEGG's reference pathway by orthology. The organism may not use every step.

[Further reactions]
N-Acetyl-L-glutamate 5-semialdehyde <=> N-Acetyl-L-glutamate 5-phosphate. N-Acetyl-L-glutamate 5-semialdehyde + Orthophosphate + NADP+ <=> N-Acetyl-L-glutamate 5-phosphate + NADPH + H+ (R03443, EC 1.2.1.38). Catalysed by N-acetyl-gamma-glutamyl-phosphate reductase: BamMC406_0241, BamMC406_3121.
S-Adenosylmethioninamine + Putrescine <=> Spermidine. S-Adenosylmethioninamine + Putrescine <=> 5'-Methylthioadenosine + Spermidine (R01920, EC 2.5.1.16). Catalysed by spermidine synthase: BamMC406_0561, BamMC406_4800, BamMC406_6267.
L-Ornithine <=> L-Proline. L-Ornithine <=> L-Proline + Ammonia (R00671, EC 4.3.1.12). Catalysed by ornithine cyclodeaminase: BamMC406_3492.
sn-Glycerol 3-phosphate <=> Glycerone phosphate. sn-Glycerol 3-phosphate + NAD+ <=> Glycerone phosphate + NADH + H+ (R00842, EC 1.1.1.94). Catalysed by glycerol-3-phosphate dehydrogenase (NAD(P)+): BamMC406_2770.
sn-Glycerol 3-phosphate <=> Glycerone phosphate. sn-Glycerol 3-phosphate + NADP+ <=> Glycerone phosphate + NADPH + H+ (R00844, EC 1.1.1.94). Catalysed by glycerol-3-phosphate dehydrogenase (NAD(P)+): BamMC406_2770.
sn-Glycerol 3-phosphate <=> Glycerone phosphate. sn-Glycerol 3-phosphate + FAD <=> Glycerone phosphate + FADH2 (R00848, EC 1.1.5.3). Catalysed by glycerol-3-phosphate dehydrogenase: BamMC406_2602; glycerol-3-phosphate dehydrogenase subunit C: BamMC406_3719.
sn-Glycerol 3-phosphate <=> 1-Acyl-sn-glycerol 3-phosphate. Acyl phosphate + sn-Glycerol 3-phosphate <=> 1-Acyl-sn-glycerol 3-phosphate + Orthophosphate (R12241, EC 2.3.1.275). Catalysed by acyl phosphate:glycerol-3-phosphate acyltransferase: BamMC406_2475.
D-Ribulose 5-phosphate <=> D-Xylulose 5-phosphate (R01529, EC 5.1.3.1). Catalysed by ribulose-phosphate 3-epimerase: BamMC406_0465.
2-Polyprenyl-6-methoxyphenol <=> 2-Polyprenyl-6-methoxy-1,4-benzoquinone. 2-Polyprenyl-6-methoxyphenol + Oxygen <=> 2-Polyprenyl-6-methoxy-1,4-benzoquinone + H2O (R08773, EC 1.14.13.-). Catalysed by 2-octaprenyl-6-methoxyphenol hydroxylase: BamMC406_0613.
2-Polyprenyl-6-methoxy-1,4-benzoquinone <=> 2-Polyprenyl-3-methyl-6-methoxy-1,4-benzoquinone. 2-Polyprenyl-6-methoxy-1,4-benzoquinone + S-Adenosyl-L-methionine <=> 2-Polyprenyl-3-methyl-6-methoxy-1,4-benzoquinone + S-Adenosyl-L-homocysteine (R08774). Catalysed by demethylmenaquinone methyltransferase / 2-methoxy-6-polyprenyl-1,4-benzoquinol methylase: BamMC406_2650.
2-Polyprenyl-3-methyl-6-methoxy-1,4-benzoquinone <=> 2-Polyprenyl-3-methyl-5-hydroxy-6-methoxy-1,4-benzoquinone. 2-Polyprenyl-3-methyl-6-methoxy-1,4-benzoquinone + Reduced acceptor + Oxygen <=> 2-Polyprenyl-3-methyl-5-hydroxy-6-methoxy-1,4-benzoquinone + Acceptor + H2O (R08775, EC 1.14.13.-). Catalysed by 3-demethoxyubiquinol 3-hydroxylase: BamMC406_0478.
D-Fructose 6-phosphate <=> D-Fructose 1,6-bisphosphate. ATP + D-Fructose 6-phosphate <=> ADP + D-Fructose 1,6-bisphosphate (R00756, EC 2.7.1.11). Catalysed by 6-phosphofructokinase 2: BamMC406_6213.
D-Fructose 1,6-bisphosphate <=> Glycerone phosphate + D-Glyceraldehyde 3-phosphate (R01068, EC 4.1.2.13). Catalysed by fructose-bisphosphate aldolase, class II: BamMC406_2546.
D-Glyceraldehyde 3-phosphate <=> Glycerone phosphate (R01015, EC 5.3.1.1). Catalysed by triosephosphate isomerase (TIM): BamMC406_2168.
D-Glyceraldehyde 3-phosphate <=> 3-Phospho-D-glyceroyl phosphate. D-Glyceraldehyde 3-phosphate + Orthophosphate + NAD+ <=> 3-Phospho-D-glyceroyl phosphate + NADH + H+ (R01061, EC 1.2.1.12). Catalysed by glyceraldehyde 3-phosphate dehydrogenase (phosphorylating): BamMC406_0563.
D-Glyceraldehyde 3-phosphate + D-Fructose 6-phosphate <=> D-Erythrose 4-phosphate + D-Xylulose 5-phosphate. D-Fructose 6-phosphate + D-Glyceraldehyde 3-phosphate <=> D-Erythrose 4-phosphate + D-Xylulose 5-phosphate (R01067, EC 2.2.1.1). Catalysed by transketolase: BamMC406_0562, BamMC406_2287, BamMC406_2288, BamMC406_4663, BamMC406_4664, BamMC406_4930, BamMC406_4931.
D-Glyceraldehyde 3-phosphate + Sedoheptulose 7-phosphate <=> D-Xylulose 5-phosphate + D-Ribose 5-phosphate. Sedoheptulose 7-phosphate + D-Glyceraldehyde 3-phosphate <=> D-Ribose 5-phosphate + D-Xylulose 5-phosphate (R01641, EC 2.2.1.1). Catalysed by transketolase: BamMC406_0562, BamMC406_2287, BamMC406_2288, BamMC406_4663, BamMC406_4664, BamMC406_4930, BamMC406_4931.
D-Ribose 5-phosphate <=> 5-Phospho-alpha-D-ribose 1-diphosphate. ATP + D-Ribose 5-phosphate <=> AMP + 5-Phospho-alpha-D-ribose 1-diphosphate (R01049, EC 2.7.6.1). Catalysed by ribose-phosphate pyrophosphokinase: BamMC406_2720.
D-Ribose 5-phosphate <=> D-Ribulose 5-phosphate (R01056, EC 5.3.1.6). Catalysed by ribose 5-phosphate isomerase A: BamMC406_1471.
D-Glyceraldehyde 3-phosphate + Sedoheptulose 7-phosphate <=> D-Erythrose 4-phosphate + D-Fructose 6-phosphate. Sedoheptulose 7-phosphate + D-Glyceraldehyde 3-phosphate <=> D-Erythrose 4-phosphate + D-Fructose 6-phosphate (R08575, EC 2.2.1.2). Catalysed by transaldolase: BamMC406_2254.
D-Fructose 6-phosphate <=> D-Fructose 1,6-bisphosphate. D-Fructose 1,6-bisphosphate + H2O <=> D-Fructose 6-phosphate + Orthophosphate (R00762, EC 3.1.3.11). Catalysed by fructose-1,6-bisphosphatase I: BamMC406_0889.
L-2-Aminoadipate <=> 2-Oxoadipate. L-2-Aminoadipate + 2-Oxoglutarate <=> 2-Oxoadipate + L-Glutamate (R01939, EC 2.6.1.39). Catalysed by 2-aminoadipate transaminase: BamMC406_2269, BamMC406_3440, BamMC406_5814.
2-Oxoadipate <=> Glutaryl-CoA. 2-Oxoadipate + CoA + NAD+ <=> Glutaryl-CoA + CO2 + NADH + H+ (R01933, EC 1.2.1.-). Catalysed by dihydrolipoyl dehydrogenase: BamMC406_1137, BamMC406_1432, BamMC406_2045; 2-oxoglutarate dehydrogenase E2 component (dihydrolipoamide succinyltransferase): BamMC406_1431.
Glutaryl-CoA <=> Crotonoyl-CoA. Glutaryl-CoA + Electron-transferring flavoprotein <=> Crotonoyl-CoA + Reduced electron-transferring flavoprotein + CO2 (R02488, EC 1.3.8.6). Catalysed by glutaryl-CoA dehydrogenase: BamMC406_0711.
Indole <=> L-Tryptophan. L-Serine + Indole <=> L-Tryptophan + H2O (R00674, EC 4.2.1.20). Catalysed by tryptophan synthase alpha chain: BamMC406_3855; tryptophan synthase beta chain: BamMC406_3853.
S-Adenosyl-L-methionine <=> S-Adenosylmethioninamine. S-Adenosyl-L-methionine + H+ <=> S-Adenosylmethioninamine + CO2 (R00178, EC 4.1.1.50). Catalysed by S-adenosylmethionine decarboxylase: BamMC406_4795.
L-Arginine <=> Urea + L-Ornithine. L-Arginine + H2O <=> L-Ornithine + Urea (R00551, EC 3.5.3.1). Catalysed by arginase: BamMC406_0221.
L-Arginine <=> L-Citrulline. L-Arginine + H2O <=> L-Citrulline + Ammonia (R00552, EC 3.5.3.6). Catalysed by arginine deiminase: BamMC406_4537.
L-Arginine <=> Agmatine. L-Arginine <=> Agmatine + CO2 (R00566, EC 4.1.1.19). Catalysed by arginine decarboxylase: BamMC406_2345, BamMC406_4861.
Agmatine <=> Putrescine. Agmatine + H2O <=> Putrescine + Urea (R01157, EC 3.5.3.11). Catalysed by agmatinase: BamMC406_4524.
Prephenate <=> 3-(4-Hydroxyphenyl)pyruvate. Prephenate + NAD+ <=> 3-(4-Hydroxyphenyl)pyruvate + CO2 + NADH + H+ (R01728, EC 1.3.1.12). Catalysed by prephenate dehydrogenase: BamMC406_0924.
Isocitrate <=> Oxalosuccinate. Isocitrate + NADP+ <=> Oxalosuccinate + NADPH + H+ (R01899, EC 1.1.1.42). Catalysed by isocitrate dehydrogenase: BamMC406_2442, BamMC406_2443.
Oxalosuccinate <=> 2-Oxoglutarate. Oxalosuccinate <=> 2-Oxoglutarate + CO2 (R00268, EC 1.1.1.42). Catalysed by isocitrate dehydrogenase: BamMC406_2442, BamMC406_2443.
(S)-Malate <=> Oxaloacetate. (S)-Malate + Quinone <=> Oxaloacetate + Hydroquinone (R00361, EC 1.1.5.4). Catalysed by malate dehydrogenase (quinone): BamMC406_3251.
(S)-Malate <=> Fumarate. (S)-Malate <=> Fumarate + H2O (R01082, EC 4.2.1.2). Catalysed by fumarate hydratase, class I: BamMC406_2112; fumarate hydratase, class II: BamMC406_0970.
D-Glucose 1-phosphate <=> alpha-D-Glucose 6-phosphate (R00959, EC 5.4.2.2). Catalysed by phosphomannomutase / phosphoglucomutase: BamMC406_0783.
alpha-D-Glucose 6-phosphate <=> beta-D-Glucose 6-phosphate (R02739, EC 5.3.1.9). Catalysed by glucose-6-phosphate isomerase: BamMC406_1835.
beta-D-Glucose 6-phosphate <=> D-Glucono-1,5-lactone 6-phosphate. beta-D-Glucose 6-phosphate + NADP+ <=> D-Glucono-1,5-lactone 6-phosphate + NADPH + H+ (R02736, EC 1.1.1.363, 1.1.1.49). Catalysed by glucose-6-phosphate 1-dehydrogenase: BamMC406_0839, BamMC406_5293.
D-Glucono-1,5-lactone 6-phosphate <=> 6-Phospho-D-gluconate. D-Glucono-1,5-lactone 6-phosphate + H2O <=> 6-Phospho-D-gluconate (R02035, EC 3.1.1.31). Catalysed by 6-phosphogluconolactonase: BamMC406_0838; 6-phosphogluconolactonase: BamMC406_2099, BamMC406_2241, BamMC406_5886.
6-Phospho-D-gluconate <=> D-Ribulose 5-phosphate. 6-Phospho-D-gluconate + NADP+ <=> D-Ribulose 5-phosphate + CO2 + NADPH + H+ (R01528, EC 1.1.1.44). Catalysed by 6-phosphogluconate dehydrogenase: BamMC406_3801.
6-Phospho-D-gluconate <=> D-Ribulose 5-phosphate. 6-Phospho-D-gluconate + NAD+ <=> D-Ribulose 5-phosphate + CO2 + NADH + H+ (R10221, EC 1.1.1.343). Catalysed by 6-phosphogluconate dehydrogenase: BamMC406_3801.
beta-D-Glucose 6-phosphate <=> D-Glucono-1,5-lactone 6-phosphate. beta-D-Glucose 6-phosphate + NAD+ <=> D-Glucono-1,5-lactone 6-phosphate + NADH + H+ (R10907, EC 1.1.1.363). Catalysed by glucose-6-phosphate 1-dehydrogenase: BamMC406_0839, BamMC406_5293.
alpha-D-Glucose 6-phosphate <=> beta-D-Fructose 6-phosphate (R02740, EC 5.3.1.9). Catalysed by glucose-6-phosphate isomerase: BamMC406_1835.
alpha-D-Glucose 6-phosphate <=> D-Fructose 6-phosphate (R13199, EC 5.3.1.9). Catalysed by glucose-6-phosphate isomerase: BamMC406_1835.
D-Glucose 1-phosphate <=> D-Glucose 6-phosphate (R08639, EC 5.4.2.2). Catalysed by phosphomannomutase / phosphoglucomutase: BamMC406_0783.
D-Glucose 6-phosphate <=> D-Glucose. ATP + D-Glucose <=> ADP + D-Glucose 6-phosphate (R00299, EC 2.7.1.2). Catalysed by glucokinase: BamMC406_0837.
D-Glucose <=> D-Glucono-1,5-lactone. D-Glucose + Quinone <=> D-Glucono-1,5-lactone + Hydroquinone (R00305, EC 1.1.5.9). Catalysed by glucose dehydrogenase: BamMC406_4442.
D-Gluconic acid <=> 6-Phospho-D-gluconate. ATP + D-Gluconic acid <=> ADP + 6-Phospho-D-gluconate (R01737, EC 2.7.1.12). Catalysed by gluconokinase: BamMC406_0584.
D-Glucose 6-phosphate <=> D-Fructose 6-phosphate (R00771, EC 5.3.1.9). Catalysed by glucose-6-phosphate isomerase: BamMC406_1835.
1D-myo-Inositol 3-phosphate <=> myo-Inositol. 1D-myo-Inositol 3-phosphate + H2O <=> myo-Inositol + Orthophosphate (R01187, EC 3.1.3.25). Catalysed by myo-inositol-1(or 4)-monophosphatase: BamMC406_1990.
myo-Inositol <=> 2,4,6/3,5-Pentahydroxycyclohexanone. myo-Inositol + NAD+ <=> 2,4,6/3,5-Pentahydroxycyclohexanone + NADH + H+ (R01183, EC 1.1.1.18). Catalysed by myo-inositol 2-dehydrogenase / D-chiro-inositol 1-dehydrogenase: BamMC406_1347.
Starch <=> D-Glucose 1-phosphate. Starch + Orthophosphate <=> Amylose + D-Glucose 1-phosphate (R02111, EC 2.4.1.1). Catalysed by 4-alpha-glucanotransferase: BamMC406_6325.
Starch <=> Maltose + Dextrin. Starch <=> Dextrin + Maltose (R02112, EC 3.2.1.1). Catalysed by maltose alpha-D-glucosyltransferase / alpha-amylase: BamMC406_6321.
Maltodextrin <=> Maltose. Maltodextrin + H2O <=> Maltose (R11262, EC 3.2.1.1). Catalysed by maltose alpha-D-glucosyltransferase / alpha-amylase: BamMC406_6321.
alpha,alpha-Trehalose <=> D-Glucose. alpha,alpha-Trehalose + H2O <=> 2 D-Glucose (R00010, EC 3.2.1.28). Catalysed by alpha,alpha-trehalase: BamMC406_4760.
L-Homoserine <=> O-Succinyl-L-homoserine. Succinyl-CoA + L-Homoserine <=> CoA + O-Succinyl-L-homoserine (R01777, EC 2.3.1.46). Catalysed by homoserine O-acetyltransferase/O-succinyltransferase: BamMC406_3037.
Succinate <=> Succinyl-CoA. ATP + Succinate + CoA <=> ADP + Orthophosphate + Succinyl-CoA (R00405, EC 6.2.1.5). Catalysed by succinyl-CoA synthetase alpha subunit: BamMC406_2569; succinyl-CoA synthetase beta subunit: BamMC406_2570.
Succinate <=> Fumarate. Quinone + Succinate <=> Hydroquinone + Fumarate (R02164, EC 1.3.5.1). Catalysed by succinate dehydrogenase flavoprotein subunit: BamMC406_3829; succinate dehydrogenase iron-sulfur subunit: BamMC406_3830; succinate dehydrogenase cytochrome b subunit: BamMC406_3827; succinate dehydrogenase membrane anchor subunit: BamMC406_3828.
Succinate <=> Succinyl-CoA. Succinyl-CoA + Acetate <=> Acetyl-CoA + Succinate (R10343, EC 2.8.3.18). Catalysed by succinyl-CoA:acetate CoA-transferase: BamMC406_4021.
L-Threonine <=> Glycine. L-Threonine <=> Glycine + Acetaldehyde (R00751, EC 4.1.2.48). Catalysed by threonine aldolase: BamMC406_5364.
L-Threonine <=> 2-Oxobutanoate. L-Threonine <=> 2-Oxobutanoate + Ammonia (R00996, EC 4.3.1.19). Catalysed by threonine dehydratase: BamMC406_1861, BamMC406_2654, BamMC406_5774; L-serine/L-threonine ammonia-lyase: BamMC406_1148.
Penicillin <=> Penicilloic acid. Penicillin + H2O <=> Penicilloic acid (R06363, EC 3.5.2.6). Catalysed by beta-lactamase class A: BamMC406_4877.
Fe-coproporphyrin III <=> Coproporphyrin III. Fe-coproporphyrin III + 2 H+ <=> Coproporphyrin III + Fe2+ (R11329, EC 4.99.1.9). Catalysed by protoporphyrin/coproporphyrin ferrochelatase: BamMC406_0664.
Aminofructose 6-phosphate <=> Iminoerythrose 4-phosphate. Aminofructose 6-phosphate + D-Ribose 5-phosphate <=> Iminoerythrose 4-phosphate + Sedoheptulose 7-phosphate (R06590, EC 2.2.1.1). Catalysed by transketolase: BamMC406_0562, BamMC406_2287, BamMC406_2288, BamMC406_4663, BamMC406_4664, BamMC406_4930, BamMC406_4931.
AMP <=> ADP. ATP + AMP <=> 2 ADP (R00127, EC 2.7.4.3). Catalysed by adenylate kinase: BamMC406_2466.
IMP <=> 1-(5'-Phosphoribosyl)-5-formamido-4-imidazolecarboxamide. IMP + H2O <=> 1-(5'-Phosphoribosyl)-5-formamido-4-imidazolecarboxamide (R01127, EC 3.5.4.10). Catalysed by phosphoribosylaminoimidazolecarboxamide formyltransferase / IMP cyclohydrolase: BamMC406_0610.
IMP <=> Xanthosine 5'-phosphate. IMP + NAD+ + H2O <=> Xanthosine 5'-phosphate + NADH + H+ (R01130, EC 1.1.1.205). Catalysed by IMP dehydrogenase: BamMC406_1893.
Xanthosine 5'-phosphate <=> Xanthine. Xanthosine 5'-phosphate + Diphosphate <=> Xanthine + 5-Phospho-alpha-D-ribose 1-diphosphate (R02142, EC 2.4.2.8). Catalysed by hypoxanthine phosphoribosyltransferase: BamMC406_0517.
Xanthosine 5'-phosphate <=> Xanthosine. Xanthosine 5'-phosphate + H2O <=> Xanthosine + Orthophosphate (R02719, EC 3.1.3.5). Catalysed by 5'/3'-nucleotidase: BamMC406_1734, BamMC406_3275.
Xanthosine <=> Xanthine. Xanthosine + Orthophosphate <=> Xanthine + alpha-D-Ribose 1-phosphate (R02297, EC 2.4.2.1). Catalysed by purine/pyrimidine-nucleoside phosphorylase: BamMC406_4431.
L-Asparagine <=> L-Aspartate. L-Asparagine + H2O <=> L-Aspartate + Ammonia (R00485, EC 3.5.1.1). Catalysed by L-asparaginase: BamMC406_1791; L-asparaginase / beta-aspartyl-peptidase: BamMC406_4050.
Sulfate <=> Adenylyl sulfate. ATP + Sulfate <=> Diphosphate + Adenylyl sulfate (R00529, EC 2.7.7.4). Catalysed by sulfate adenylyltransferase subunit 1: BamMC406_2388; sulfate adenylyltransferase subunit 2: BamMC406_2389.
L-Asparagine <=> L-Aspartate. ATP + L-Aspartate + L-Glutamine + H2O <=> AMP + Diphosphate + L-Asparagine + L-Glutamate (R00578, EC 6.3.5.4). Catalysed by asparagine synthase (glutamine-hydrolysing): BamMC406_4740.
N-Acetylornithine <=> L-Ornithine. N-Acetylornithine + H2O <=> Acetate + L-Ornithine (R00669, EC 3.5.1.16). Catalysed by acetylornithine deacetylase: BamMC406_1860, BamMC406_6421.
Ethanol <=> Acetaldehyde. Ethanol + NADP+ <=> Acetaldehyde + NADPH + H+ (R00746, EC 1.1.1.2). Catalysed by alcohol dehydrogenase (NADP+): BamMC406_3042.
Ethanol <=> Acetaldehyde. Ethanol + NAD+ <=> Acetaldehyde + NADH + H+ (R00754, EC 1.1.1.1). Catalysed by alcohol dehydrogenase: BamMC406_1680, BamMC406_6148; S-(hydroxymethyl)glutathione dehydrogenase / alcohol dehydrogenase: BamMC406_6016; alcohol dehydrogenase, propanol-preferring: BamMC406_4279, BamMC406_4330.
5-Phosphoribosylamine <=> 5-Phospho-alpha-D-ribose 1-diphosphate. 5-Phosphoribosylamine + Diphosphate + L-Glutamate <=> L-Glutamine + 5-Phospho-alpha-D-ribose 1-diphosphate + H2O (R01072, EC 2.4.2.14). Catalysed by amidophosphoribosyltransferase: BamMC406_3860.
L-Leucine <=> 4-Methyl-2-oxopentanoate. L-Leucine + 2-Oxoglutarate <=> 4-Methyl-2-oxopentanoate + L-Glutamate (R01090, EC 2.6.1.42). Catalysed by branched-chain amino acid aminotransferase: BamMC406_2551, BamMC406_6122.
Butanoyl-CoA <=> Crotonoyl-CoA. Butanoyl-CoA + NAD+ <=> Crotonoyl-CoA + NADH + H+ (R01171, EC 1.3.1.44). Catalysed by enoyl-[acyl-carrier protein] reductase / trans-2-enoyl-CoA reductase (NAD+): BamMC406_5339.
Butanoyl-CoA <=> Crotonoyl-CoA. Butanoyl-CoA + FAD <=> FADH2 + Crotonoyl-CoA (R01175, EC 1.3.8.7). Catalysed by acyl-CoA dehydrogenase: BamMC406_1586, BamMC406_3221, BamMC406_4110, BamMC406_5974.
Phenyllactate <=> Phenylpyruvate. Phenyllactate + NAD+ <=> Phenylpyruvate + NADH + H+ (R01370, EC 1.1.1.237). Catalysed by hydroxycarboxylate dehydrogenase B: BamMC406_4858.
Phenyllactate <=> Phenylpyruvate. Phenyllactate + NADP+ <=> Phenylpyruvate + NADPH + H+ (R01371, EC 1.1.1.237). Catalysed by hydroxycarboxylate dehydrogenase B: BamMC406_4858.
alpha-D-Glucose <=> beta-D-Glucose (R01602, EC 5.1.3.3). Catalysed by aldose 1-epimerase: BamMC406_0550, BamMC406_6030, BamMC406_6480.
beta-D-Glucose <=> beta-D-Glucose 6-phosphate. ATP + beta-D-Glucose <=> ADP + beta-D-Glucose 6-phosphate (R01600, EC 2.7.1.2). Catalysed by glucokinase: BamMC406_0837.
Apo-[acyl-carrier protein] <=> Acyl-carrier protein. CoA + Apo-[acyl-carrier protein] <=> Adenosine 3',5'-bisphosphate + Acyl-carrier protein (R01625, EC 2.7.8.7). Catalysed by holo-[acyl-carrier protein] synthase: BamMC406_1018.
alpha-D-Glucose <=> alpha-D-Glucose 6-phosphate. ATP + alpha-D-Glucose <=> ADP + alpha-D-Glucose 6-phosphate (R01786, EC 2.7.1.2). Catalysed by glucokinase: BamMC406_0837.
N-Acetylornithine <=> N-Acetyl-L-glutamate 5-semialdehyde. N-Acetylornithine + 2-Oxoglutarate <=> N-Acetyl-L-glutamate 5-semialdehyde + L-Glutamate (R02283, EC 2.6.1.11). Catalysed by acetylornithine/N-succinyldiaminopimelate aminotransferase: BamMC406_2409.
Prunasin <=> Mandelonitrile. Prunasin + H2O <=> Mandelonitrile + D-Glucose (R02558, EC 3.2.1.21). Catalysed by beta-glucosidase: BamMC406_2324, BamMC406_4092; beta-glucosidase: BamMC406_2850.
(R,R)-Butane-2,3-diol <=> (R)-Acetoin. (R,R)-Butane-2,3-diol + NAD+ <=> (R)-Acetoin + NADH + H+ (R02946, EC 1.1.1.4). Catalysed by (R,R)-butanediol dehydrogenase / meso-butanediol dehydrogenase / diacetyl reductase: BamMC406_3142, BamMC406_4416.
Prunasin <=> Amygdalin. Prunasin + D-Glucose <=> Amygdalin + H2O (R02985, EC 3.2.1.21). Catalysed by beta-glucosidase: BamMC406_2324, BamMC406_4092; beta-glucosidase: BamMC406_2850.
(S)-3-Hydroxybutanoyl-CoA <=> Crotonoyl-CoA. (S)-3-Hydroxybutanoyl-CoA <=> Crotonoyl-CoA + H2O (R03026, EC 4.2.1.17). Catalysed by enoyl-CoA hydratase: BamMC406_0474.
(S)-2-Methylbutanoyl-CoA <=> 2-Methylbut-2-enoyl-CoA. (S)-2-Methylbutanoyl-CoA + Acceptor <=> 2-Methylbut-2-enoyl-CoA + Reduced acceptor (R03172, EC 1.3.8.7). Catalysed by acyl-CoA dehydrogenase: BamMC406_1586, BamMC406_3221, BamMC406_4110, BamMC406_5974.
Links (S)-2-Methylbutanoyl-CoA and CoA. (S)-2-Methylbutanoyl-CoA + Enzyme N6-(dihydrolipoyl)lysine <=> CoA + [Dihydrolipoyllysine-residue (2-methylpropanoyl)transferase] S-(2-methylbutanoyl)dihydrolipoyllysine (R03174, EC 2.3.1.168). Catalysed by 2-oxoisovalerate dehydrogenase E2 component (dihydrolipoyl transacylase): BamMC406_1136.
(R)-3-(4-Hydroxyphenyl)lactate <=> 3-(4-Hydroxyphenyl)pyruvate. (R)-3-(4-Hydroxyphenyl)lactate + NAD+ <=> 3-(4-Hydroxyphenyl)pyruvate + NADH + H+ (R03337, EC 1.1.1.237). Catalysed by hydroxycarboxylate dehydrogenase B: BamMC406_4858.
(R)-3-(4-Hydroxyphenyl)lactate <=> 3-(4-Hydroxyphenyl)pyruvate. (R)-3-(4-Hydroxyphenyl)lactate + NADP+ <=> 3-(4-Hydroxyphenyl)pyruvate + NADPH + H+ (R03339, EC 1.1.1.237). Catalysed by hydroxycarboxylate dehydrogenase B: BamMC406_4858.
5-Phosphoribosylamine <=> 5'-Phosphoribosylglycinamide. ATP + 5-Phosphoribosylamine + Glycine <=> ADP + Orthophosphate + 5'-Phosphoribosylglycinamide (R04144, EC 6.3.4.13). Catalysed by phosphoribosylamine---glycine ligase: BamMC406_2212.
5'-Phosphoribosylglycinamide <=> 5'-Phosphoribosyl-N-formylglycinamide. 10-Formyltetrahydrofolate + 5'-Phosphoribosylglycinamide <=> Tetrahydrofolate + 5'-Phosphoribosyl-N-formylglycinamide (R04325, EC 2.1.2.2). Catalysed by phosphoribosylglycinamide formyltransferase 1: BamMC406_2428.
5'-Phosphoribosyl-N-formylglycinamide <=> 2-(Formamido)-N1-(5'-phosphoribosyl)acetamidine. ATP + 5'-Phosphoribosyl-N-formylglycinamide + L-Glutamine + H2O <=> ADP + Orthophosphate + 2-(Formamido)-N1-(5'-phosphoribosyl)acetamidine + L-Glutamate (R04463, EC 6.3.5.3). Catalysed by phosphoribosylformylglycinamidine synthase: BamMC406_1832.
2-(Formamido)-N1-(5'-phosphoribosyl)acetamidine <=> Aminoimidazole ribotide. ATP + 2-(Formamido)-N1-(5'-phosphoribosyl)acetamidine <=> ADP + Orthophosphate + Aminoimidazole ribotide (R04208, EC 6.3.3.1). Catalysed by phosphoribosylformylglycinamidine cyclo-ligase: BamMC406_0680.
Aminoimidazole ribotide <=> 5-Carboxyamino-1-(5-phospho-D-ribosyl)imidazole. ATP + Aminoimidazole ribotide + HCO3- <=> ADP + Orthophosphate + 5-Carboxyamino-1-(5-phospho-D-ribosyl)imidazole (R07404, EC 6.3.4.18). Catalysed by 5-(carboxyamino)imidazole ribonucleotide synthase: BamMC406_2543.
5-Carboxyamino-1-(5-phospho-D-ribosyl)imidazole <=> 1-(5-Phospho-D-ribosyl)-5-amino-4-imidazolecarboxylate (R07405, EC 5.4.99.18). Catalysed by 5-(carboxyamino)imidazole ribonucleotide mutase: BamMC406_2544.
1-(5-Phospho-D-ribosyl)-5-amino-4-imidazolecarboxylate <=> 1-(5'-Phosphoribosyl)-5-amino-4-(N-succinocarboxamide)-imidazole. ATP + 1-(5-Phospho-D-ribosyl)-5-amino-4-imidazolecarboxylate + L-Aspartate <=> ADP + Orthophosphate + 1-(5'-Phosphoribosyl)-5-amino-4-(N-succinocarboxamide)-imidazole (R04591, EC 6.3.2.6). Catalysed by phosphoribosylaminoimidazole-succinocarboxamide synthase: BamMC406_2545.
1-(5'-Phosphoribosyl)-5-amino-4-(N-succinocarboxamide)-imidazole <=> 1-(5'-Phosphoribosyl)-5-amino-4-imidazolecarboxamide. 1-(5'-Phosphoribosyl)-5-amino-4-(N-succinocarboxamide)-imidazole <=> Fumarate + 1-(5'-Phosphoribosyl)-5-amino-4-imidazolecarboxamide (R04559, EC 4.3.2.2). Catalysed by adenylosuccinate lyase: BamMC406_0587.
1-(5'-Phosphoribosyl)-5-amino-4-imidazolecarboxamide <=> 1-(5'-Phosphoribosyl)-5-formamido-4-imidazolecarboxamide. 10-Formyltetrahydrofolate + 1-(5'-Phosphoribosyl)-5-amino-4-imidazolecarboxamide <=> Tetrahydrofolate + 1-(5'-Phosphoribosyl)-5-formamido-4-imidazolecarboxamide (R04560, EC 2.1.2.3). Catalysed by phosphoribosylaminoimidazolecarboxamide formyltransferase / IMP cyclohydrolase: BamMC406_0610.
5'-Phosphoribosylglycinamide <=> 5'-Phosphoribosyl-N-formylglycinamide. Formate + ATP + 5'-Phosphoribosylglycinamide <=> ADP + Orthophosphate + 5'-Phosphoribosyl-N-formylglycinamide (R06974, EC 6.3.1.21). Catalysed by phosphoribosylglycinamide formyltransferase 2: BamMC406_2238.
(2S,3S)-3-Hydroxy-2-methylbutanoyl-CoA <=> 2-Methylbut-2-enoyl-CoA. (2S,3S)-3-Hydroxy-2-methylbutanoyl-CoA <=> 2-Methylbut-2-enoyl-CoA + H2O (R04204, EC 4.2.1.17). Catalysed by enoyl-CoA hydratase: BamMC406_0474.
2-Octaprenyl-6-methoxy-1,4-benzoquinone <=> 2-Octaprenyl-3-methyl-6-methoxy-1,4-benzoquinone. 2-Octaprenyl-6-methoxy-1,4-benzoquinone + S-Adenosyl-L-methionine <=> 2-Octaprenyl-3-methyl-6-methoxy-1,4-benzoquinone + S-Adenosyl-L-homocysteine (R04990). Catalysed by demethylmenaquinone methyltransferase / 2-methoxy-6-polyprenyl-1,4-benzoquinol methylase: BamMC406_2650.
Ethanol <=> Acetaldehyde. Ethanol + 2 Ferricytochrome c <=> 2 Ferrocytochrome c + Acetaldehyde + 2 H+ (R05198, EC 1.1.2.8). Catalysed by alcohol dehydrogenase (cytochrome c): BamMC406_5895.
2-Octaprenyl-3-methyl-5-hydroxy-6-methoxy-1,4-benzoquinone <=> Ubiquinone-8. 2-Octaprenyl-3-methyl-5-hydroxy-6-methoxy-1,4-benzoquinone + S-Adenosyl-L-methionine <=> Ubiquinone-8 + S-Adenosyl-L-homocysteine (R05614, EC 2.1.1.64). Catalysed by 2-polyprenyl-6-hydroxyphenyl methylase / 3-demethylubiquinone-9 3-methyltransferase: BamMC406_0918.
Diplopterol <=> Squalene. Squalene + H2O <=> Diplopterol (R07323, EC 4.2.1.129). Catalysed by squalene-hopene/tetraprenyl-beta-curcumene cyclase: BamMC406_5504, BamMC406_5865.
Ethanol <=> Acetaldehyde. Ethanol + Ubiquinone <=> Acetaldehyde + Ubiquinol (R09479, EC 1.1.5.5). Catalysed by alcohol dehydrogenase (quinone), cytochrome c subunit: BamMC406_4121, BamMC406_4297, BamMC406_6289.
meso-2,3-Butanediol <=> (S)-Acetoin. meso-2,3-Butanediol + NAD+ <=> (S)-Acetoin + NADH + H+ (R10504, EC 1.1.1.-). Catalysed by (R,R)-butanediol dehydrogenase / meso-butanediol dehydrogenase / diacetyl reductase: BamMC406_3142, BamMC406_4416.
UDP-glucose <=> D-Glucose 1-phosphate. UTP + D-Glucose 1-phosphate <=> Diphosphate + UDP-glucose (R00289, EC 2.7.7.9). Catalysed by UTP--glucose-1-phosphate uridylyltransferase: BamMC406_1359, BamMC406_3870, BamMC406_5920.
D-Fructose <=> D-Fructose 6-phosphate. ATP + D-Fructose <=> ADP + D-Fructose 6-phosphate (R00760, EC 2.7.1.4). Catalysed by fructokinase: BamMC406_1462, BamMC406_2513, BamMC406_2884.
Sucrose <=> D-Fructose. Sucrose + H2O <=> D-Fructose + D-Glucose (R00801, EC 3.2.1.20). Catalysed by alpha-glucosidase: BamMC406_4047.
UDP-glucose <=> alpha,alpha'-Trehalose 6-phosphate. UDP-glucose + alpha-D-Glucose 6-phosphate <=> UDP + alpha,alpha'-Trehalose 6-phosphate (R02737, EC 2.4.1.15). Catalysed by trehalose 6-phosphate synthase: BamMC406_1040, BamMC406_2302, BamMC406_4333.
alpha,alpha'-Trehalose 6-phosphate <=> alpha,alpha-Trehalose. alpha,alpha'-Trehalose 6-phosphate + H2O <=> alpha,alpha-Trehalose + Orthophosphate (R02778, EC 3.1.3.12). Catalysed by trehalose 6-phosphate phosphatase: BamMC406_1039.
(S)-3-Methyl-2-oxopentanoic acid + Enzyme N6-(lipoyl)lysine <=> [Dihydrolipoyllysine-residue (2-methylpropanoyl)transferase] S-(2-methylbutanoyl)dihydrolipoyllysine + CO2 (R04225, EC 1.2.4.4). Catalysed by 2-oxoisovalerate dehydrogenase E1 component subunit alpha: BamMC406_1134; 2-oxoisovalerate dehydrogenase E1 component subunit beta: BamMC406_1135.
Prephytoene diphosphate <=> all-trans-Phytoene + Diphosphate (R07270, EC 2.5.1.32). Catalysed by 15-cis-phytoene synthase: BamMC406_1849.
Enzyme N6-(dihydrolipoyl)lysine + NAD+ <=> Enzyme N6-(lipoyl)lysine + NADH + H+ (R07618, EC 1.8.1.4). Catalysed by dihydrolipoyl dehydrogenase: BamMC406_1137, BamMC406_1432, BamMC406_2045.

[Other genes on the map]
BamMC406_1000: fatty acid/phospholipid synthesis protein PlsX [K03621; EC 2.3.1.274]
BamMC406_2514: short-chain dehydrogenase/reductase SDR [K08261; EC 1.1.99.21, 1.1.99.22]
BamMC406_1561: lysine/ornithine N-monooxygenase [K10531; EC 1.14.13.195, 1.14.13.196]

[Modules complete in this genome]
Valine/isoleucine biosynthesis, pyruvate => valine / 2-oxobutanoate => isoleucine (M00019)
Cysteine biosynthesis, serine => cysteine (M00021)
Shikimate pathway, phosphoenolpyruvate + erythrose-4P => chorismate (M00022)
Tryptophan biosynthesis, chorismate => tryptophan (M00023)
Phenylalanine biosynthesis, chorismate => phenylpyruvate => phenylalanine (M00024)
Riboflavin biosynthesis, plants and bacteria, GTP => riboflavin/FMN/FAD (M00125)
Histidine biosynthesis, PRPP => histidine (M00026)
Glyoxylate cycle (M00012)
Ubiquinone biosynthesis, prokaryotes, chorismate (+ polyprenyl-PP) => ubiquinol (M00117)
Pantothenate biosynthesis, valine/L-aspartate => pantothenate (M00119)
Threonine biosynthesis, aspartate => homoserine => threonine (M00018)
Heme biosynthesis, plants and bacteria, glutamate => heme (M00121)
Leucine biosynthesis, 2-oxoisovalerate => 2-oxoisocaproate (M00432)
Pyrrolnitrin biosynthesis, tryptophan => pyrrolnitrin (M00790)
dTDP-L-Rha biosynthesis, Glc-1P => dTDP-L-Rha (M00793)
